Biosynthesis of cofactors - Struthio camelus australis (South African ostrich)
KEGG pathway scam01240
Organism: Struthio camelus australis (South African ostrich) (Eukaryotes > Animals > Birds > Palaeognathae)
Projected from a reference pathway through KEGG orthologs, so not all of it need apply to this organism.
Class: Pathway map

## Heme biosynthesis, animals and fungi, glycine => heme (module M00868, complete in this genome)
1. Glycine => 5-Aminolevulinate. Succinyl-CoA + Glycine <=> 5-Aminolevulinate + CoA + CO2 (R00830, EC 2.3.1.37). Catalysed by 5-aminolevulinate synthase: ALAS1 (104139411).
2. 5-Aminolevulinate => Porphobilinogen. 2 5-Aminolevulinate <=> Porphobilinogen + 2 H2O (R00036, EC 4.2.1.24). Catalysed by porphobilinogen synthase: ALAD (104139817).
3. Porphobilinogen => Hydroxymethylbilane. 4 Porphobilinogen + H2O <=> Hydroxymethylbilane + 4 Ammonia (R00084, EC 2.5.1.61). Catalysed by hydroxymethylbilane synthase: HMBS (104140972).
4. Hydroxymethylbilane => Uroporphyrinogen III. Hydroxymethylbilane <=> Uroporphyrinogen III + H2O (R03165, EC 4.2.1.75). Catalysed by uroporphyrinogen-III synthase: UROS (104141303).
5. Uroporphyrinogen III => Coproporphyrinogen III. Uroporphyrinogen III <=> Coproporphyrinogen III + 4 CO2 (R03197, EC 4.1.1.37). Catalysed by uroporphyrinogen decarboxylase: UROD (104147979).
6. Coproporphyrinogen III => Protoporphyrinogen IX. Coproporphyrinogen III + Oxygen <=> Protoporphyrinogen IX + 2 CO2 + 2 H2O (R03220, EC 1.3.3.3). Catalysed by coproporphyrinogen III oxidase: CPOX (104144307).
7. Protoporphyrinogen IX => Protoporphyrin. Protoporphyrinogen IX + 3 Oxygen <=> Protoporphyrin + 3 Hydrogen peroxide (R03222, EC 1.3.3.4). Catalysed by protoporphyrinogen/coproporphyrinogen III oxidase: PPOX (104139680).
8. Protoporphyrin => Heme. Protoporphyrin + Fe2+ <=> Heme + 2 H+ (R00310, EC 4.98.1.1). Catalysed by protoporphyrin/coproporphyrin ferrochelatase: FECH (104138475).

## Ubiquinone biosynthesis, eukaryotes, 4-hydroxybenzoate + polyprenyl-PP => ubiquinone (module M00128, complete in this genome)
1. 4-Hydroxybenzoate + all-trans-Polyprenyl diphosphate => 4-Hydroxy-3-polyprenylbenzoate. all-trans-Polyprenyl diphosphate + 4-Hydroxybenzoate <=> 4-Hydroxy-3-polyprenylbenzoate + Diphosphate (R05000, EC 2.5.1.39). Catalysed by 4-hydroxybenzoate polyprenyltransferase: COQ2 (104145189).
2. 4-Hydroxy-3-polyprenylbenzoate => 3,4-Dihydroxy-5-polyprenylbenzoate. 4-Hydroxy-3-polyprenylbenzoate + 2 Reduced [2Fe-2S] ferredoxin + Oxygen + 2 H+ <=> 3,4-Dihydroxy-5-polyprenylbenzoate + 2 Oxidized [2Fe-2S] ferredoxin + H2O (R08770, EC 1.14.15.45). Catalysed by 4-hydroxy-3-polyprenylbenzoate 5-hydroxylase / 2-methoxy-6-polyprenylphenol 4-hydroxylase: COQ6 (104141586).
3. 3,4-Dihydroxy-5-polyprenylbenzoate => 3-Methoxy-4-hydroxy-5-polyprenylbenzoate. 3,4-Dihydroxy-5-polyprenylbenzoate + S-Adenosyl-L-methionine <=> 3-Methoxy-4-hydroxy-5-polyprenylbenzoate + S-Adenosyl-L-homocysteine (R08771, EC 2.1.1.114). Catalysed by polyprenyldihydroxybenzoate methyltransferase / 3-demethylubiquinol 3-O-methyltransferase: COQ3 (104149287).
4. 3-Methoxy-4-hydroxy-5-polyprenylbenzoate => 2-Polyprenyl-6-methoxyphenol. 3-Methoxy-4-hydroxy-5-polyprenylbenzoate <=> 2-Polyprenyl-6-methoxyphenol + CO2 (R08772, EC 4.1.1.130). Catalysed by 4-hydroxy-3-methoxy-5-polyprenylbenzoate decarboxylase: COQ4 (104150672).
5. 2-Polyprenyl-6-methoxyphenol => 2-Methoxy-6-all-trans-polyprenyl-1,4-benzoquinol. 2-Polyprenyl-6-methoxyphenol + 2 Reduced [2Fe-2S] ferredoxin + Oxygen + 2 H+ <=> 2-Methoxy-6-all-trans-polyprenyl-1,4-benzoquinol + 2 Oxidized [2Fe-2S] ferredoxin + H2O (R13426, EC 1.14.15.46). Catalysed by 4-hydroxy-3-polyprenylbenzoate 5-hydroxylase / 2-methoxy-6-polyprenylphenol 4-hydroxylase: COQ6.
6. 2-Methoxy-6-all-trans-polyprenyl-1,4-benzoquinol => 5-Methoxy-2-methyl-3-(all-trans-polyprenyl)benzene-1,4-diol. S-Adenosyl-L-methionine + 2-Methoxy-6-all-trans-polyprenyl-1,4-benzoquinol <=> S-Adenosyl-L-homocysteine + 5-Methoxy-2-methyl-3-(all-trans-polyprenyl)benzene-1,4-diol (R09737, EC 2.1.1.201). Catalysed by 2-methoxy-6-polyprenyl-1,4-benzoquinol methylase: COQ5 (104152247).
7. 5-Methoxy-2-methyl-3-(all-trans-polyprenyl)benzene-1,4-diol => 2-Polyprenyl-3-methyl-6-methoxy-1,4-benzoquinone. Reaction R13456. No gene is listed for this step.
8. 2-Polyprenyl-3-methyl-6-methoxy-1,4-benzoquinone => 2-Polyprenyl-3-methyl-5-hydroxy-6-methoxy-1,4-benzoquinone. 2-Polyprenyl-3-methyl-6-methoxy-1,4-benzoquinone + NADH + Oxygen <=> 2-Polyprenyl-3-methyl-5-hydroxy-6-methoxy-1,4-benzoquinone + NAD+ + H2O (R13408, EC 1.14.13.253). Catalysed by 3-demethoxyubiquinone 3-hydroxylase (NADH): COQ7 (104149756).
9. 2-Polyprenyl-3-methyl-5-hydroxy-6-methoxy-1,4-benzoquinone => Ubiquinone. 2-Polyprenyl-3-methyl-5-hydroxy-6-methoxy-1,4-benzoquinone + S-Adenosyl-L-methionine <=> Ubiquinone + S-Adenosyl-L-homocysteine (R08781, EC 2.1.1.64). Catalysed by polyprenyldihydroxybenzoate methyltransferase / 3-demethylubiquinol 3-O-methyltransferase: COQ3.

## Ascorbate biosynthesis, animals, glucose-1P => ascorbate (module M00129, complete in this genome)
1. D-Glucose 1-phosphate => UDP-glucose. UTP + D-Glucose 1-phosphate <=> Diphosphate + UDP-glucose (R00289, EC 2.7.7.9). Catalysed by UTP--glucose-1-phosphate uridylyltransferase: UGP2 (104151851).
2. UDP-glucose => UDP-glucuronate. UDP-glucose + H2O + 2 NAD+ <=> UDP-glucuronate + 2 NADH + 2 H+ (R00286, EC 1.1.1.22). Catalysed by UDPglucose 6-dehydrogenase: UGDH (104143085), 104150474.
3. UDP-glucuronate => beta-D-Glucuronoside. UDP-glucuronate + ROH <=> UDP + beta-D-Glucuronoside (R01383, EC 2.4.1.17). Catalysed by glucuronosyltransferase: 104148574, 104148577, 104152064.
4. beta-D-Glucuronoside => D-Glucuronate. H2O + beta-D-Glucuronoside <=> D-Glucuronate + Alcohol (R01478, EC 3.2.1.31). Catalysed by beta-glucuronidase: GUSB (104144715).
5. D-Glucuronate => L-Gulonate. L-Gulonate + NADP+ <=> D-Glucuronate + NADPH + H+ (R01481, EC 1.1.1.2). Catalysed by alcohol dehydrogenase (NADP+): AKR1A1 (104147986).
6. L-Gulonate => L-Gulono-1,4-lactone. L-Gulono-1,4-lactone + H2O <=> L-Gulonate (R02933, EC 3.1.1.17). Catalysed by gluconolactonase: 104138681, 104138682.
7. L-Gulono-1,4-lactone => Ascorbate. L-Gulono-1,4-lactone + Oxygen <=> L-xylo-Hexulonolactone + Hydrogen peroxide (R03184, EC 1.1.3.8). Catalysed by L-gulonolactone oxidase: EPHX2 (104154090). Then: Ascorbate <=> L-xylo-Hexulonolactone (R00647). Non-enzymatic. Alternatively: L-Gulono-1,4-lactone + Oxygen <=> Ascorbate + Hydrogen peroxide (R10053, EC 1.1.3.8). Catalysed by L-gulonolactone oxidase: EPHX2.

## Adenine ribonucleotide biosynthesis, IMP => ADP,ATP (module M00049, complete in this genome)
1. IMP => N6-(1,2-Dicarboxyethyl)-AMP. GTP + IMP + L-Aspartate <=> GDP + Orthophosphate + N6-(1,2-Dicarboxyethyl)-AMP (R01135, EC 6.3.4.4). Catalysed by adenylosuccinate synthase: ADSSL1 (104144537), ADSS (104151715).
2. N6-(1,2-Dicarboxyethyl)-AMP => AMP. N6-(1,2-Dicarboxyethyl)-AMP <=> Fumarate + AMP (R01083, EC 4.3.2.2). Catalysed by adenylosuccinate lyase: ADSL (104137890).
3. AMP => ADP. ATP + AMP <=> 2 ADP (R00127, EC 2.7.4.3). Catalysed by adenylate kinase: AK8 (104138253), AK5 (104141471), AK7 (104144515), AK2 (104146499); adenylate kinase: AK6 (104152974); adenylate/nucleoside-diphosphate kinase: AK9 (104145436). Alternatively: Nucleoside triphosphate + AMP <=> NDP + ADP (R00333, EC 2.7.4.10). Catalysed by nucleoside-triphosphate--adenylate kinase: AK3 (104142587).
4. ADP => ATP. ATP + NDP <=> ADP + Nucleoside triphosphate (R00331, EC 2.7.4.6). Catalysed by nucleoside-diphosphate kinase: NME7 (104144250), 104146724, 104146725, NME3 (104147564), NME6 (104153849); adenylate/nucleoside-diphosphate kinase: AK9.

## Pyrimidine ribonucleotide biosynthesis, UMP => UDP/UTP,CDP/CTP (module M00052, complete in this genome)
1. UMP <=> UDP. ATP + UMP <=> ADP + UDP (R00158, EC 2.7.4.14). Catalysed by UMP-CMP kinase: CMPK1 (104143601); UMP-CMP kinase 2, mitochondrial: CMPK2 (104139522).
2. UDP <=> UTP. ATP + UDP <=> ADP + UTP (R00156, EC 2.7.4.6). Catalysed by nucleoside-diphosphate kinase: NME7, 104146724, 104146725, NME3, NME6; adenylate/nucleoside-diphosphate kinase: AK9.
3. UTP => CTP. ATP + UTP + Ammonia <=> ADP + Orthophosphate + CTP (R00571, EC 6.3.4.2). Catalysed by CTP synthase: CTPS2 (104140447), CTPS1 (104152407). Alternatively: ATP + UTP + L-Glutamine + H2O <=> ADP + Orthophosphate + CTP + L-Glutamate (R00573, EC 6.3.4.2). Catalysed by CTP synthase: CTPS2, CTPS1.
4. CTP <=> CDP. ATP + CDP <=> ADP + CTP (R00570, EC 2.7.4.6). Catalysed by nucleoside-diphosphate kinase: NME7, 104146724, 104146725, NME3, NME6; adenylate/nucleoside-diphosphate kinase: AK9.

## C1-unit interconversion, eukaryotes (module M00141, complete in this genome)
1. Tetrahydrofolate => 5,10-Methylenetetrahydrofolate. 5,10-Methylenetetrahydrofolate + Glycine + H2O <=> Tetrahydrofolate + L-Serine (R00945, EC 2.1.2.1). Catalysed by glycine hydroxymethyltransferase: SHMT2 (104138315), SHMT1 (104139717).
2. 5,10-Methylenetetrahydrofolate <=> 5,10-Methenyltetrahydrofolate. 5,10-Methylenetetrahydrofolate + NADP+ <=> 5,10-Methenyltetrahydrofolate + NADPH (R01220, EC 1.5.1.5). Catalysed by methylenetetrahydrofolate dehydrogenase (NADP+) / methenyltetrahydrofolate cyclohydrolase / formyltetrahydrofolate synthetase: MTHFD1 (104144511). Alternatively: 5,10-Methylenetetrahydrofolate + NAD+ <=> 5,10-Methenyltetrahydrofolate + NADH (R01218, EC 1.5.1.15). Catalysed by methylenetetrahydrofolate dehydrogenase(NAD+) / 5,10-methenyltetrahydrofolate cyclohydrolase: MTHFD2L (104149937), MTHFD2 (104150773).
3. 5,10-Methenyltetrahydrofolate <=> 10-Formyltetrahydrofolate. 5,10-Methenyltetrahydrofolate + H2O <=> 10-Formyltetrahydrofolate + H+ (R01655, EC 3.5.4.9). Catalysed by methylenetetrahydrofolate dehydrogenase (NADP+) / methenyltetrahydrofolate cyclohydrolase / formyltetrahydrofolate synthetase: MTHFD1; methylenetetrahydrofolate dehydrogenase(NAD+) / 5,10-methenyltetrahydrofolate cyclohydrolase: MTHFD2L, MTHFD2.
4. 10-Formyltetrahydrofolate => Tetrahydrofolate. Tetrahydrofolate + Formate + ATP <=> ADP + Orthophosphate + 10-Formyltetrahydrofolate (R00943, EC 6.3.4.3). Catalysed by methylenetetrahydrofolate dehydrogenase (NADP+) / methenyltetrahydrofolate cyclohydrolase / formyltetrahydrofolate synthetase: MTHFD1; monofunctional C1-tetrahydrofolate synthase, mitochondrial: MTHFD1L (104140153).

## Molybdenum cofactor biosynthesis, GTP => molybdenum cofactor (module M00880, complete in this genome)
1. GTP => (8S)-3',8-Cyclo-7,8-dihydroguanosine 5'-triphosphate. GTP + S-Adenosyl-L-methionine + Reduced acceptor <=> (8S)-3',8-Cyclo-7,8-dihydroguanosine 5'-triphosphate + 5'-Deoxyadenosine + L-Methionine + Acceptor (R09394, EC 4.1.99.22). Catalysed by GTP 3',8-cyclase / cyclic pyranopterin monophosphate synthase: MOCS1 (104150779).
2. (8S)-3',8-Cyclo-7,8-dihydroguanosine 5'-triphosphate => Precursor Z. (8S)-3',8-Cyclo-7,8-dihydroguanosine 5'-triphosphate + H2O <=> Precursor Z + Diphosphate (R11372, EC 4.6.1.17). Catalysed by GTP 3',8-cyclase / cyclic pyranopterin monophosphate synthase: MOCS1.
3. Precursor Z => Molybdopterin. Precursor Z + 2 Thiocarboxy-[sulfur-carrier protein] <=> Molybdopterin + 2 Sulfur-carrier protein (R09395, EC 2.8.1.12). Catalysed by molybdopterin synthase catalytic subunit: 104146838.
4. Molybdopterin => Adenylated molybdopterin. ATP + Molybdopterin <=> Diphosphate + Adenylated molybdopterin (R09726, EC 2.7.7.75). Catalysed by gephyrin: GPHN (104140235).
5. Adenylated molybdopterin => Molybdoenzyme molybdenum cofactor. Adenylated molybdopterin + Molybdate <=> Molybdoenzyme molybdenum cofactor + AMP + H2O (R09735, EC 2.10.1.1). Catalysed by gephyrin: GPHN.

## Glutathione biosynthesis, glutamate => glutathione (module M00118, complete in this genome)
1. L-Glutamate => gamma-L-Glutamyl-L-cysteine. ATP + L-Glutamate + L-Cysteine <=> ADP + Orthophosphate + gamma-L-Glutamyl-L-cysteine (R00894, EC 6.3.2.2). Catalysed by glutamate---cysteine ligase catalytic subunit: GCLC (104151945); glutamate---cysteine ligase regulatory subunit: GCLM (104151283).
2. gamma-L-Glutamyl-L-cysteine => Glutathione. ATP + gamma-L-Glutamyl-L-cysteine + Glycine <=> ADP + Orthophosphate + Glutathione (R00497, EC 6.3.2.3). Catalysed by glutathione synthase: GSS (104146444).

## NAD biosynthesis, tryptophan => quinolinate => NAD (module M00912, partly present)
1. L-Tryptophan => L-Formylkynurenine. L-Tryptophan + Oxygen <=> L-Formylkynurenine (R00678, EC 1.13.11.11, 1.13.11.52). Catalysed by tryptophan 2,3-dioxygenase: TDO2 (104145556); indoleamine 2,3-dioxygenase: IDO2 (104148768).
2. L-Formylkynurenine => L-Kynurenine. L-Formylkynurenine + H2O <=> Formate + L-Kynurenine (R01959, EC 3.5.1.9). Catalysed by arylformamidase: AFMID (104140203).
3. L-Kynurenine => 3-Hydroxy-L-kynurenine. L-Kynurenine + Oxygen + NADPH + H+ <=> 3-Hydroxy-L-kynurenine + NADP+ + H2O (R01960, EC 1.14.13.9). Catalysed by kynurenine 3-monooxygenase: KMO (104142075).
4. 3-Hydroxy-L-kynurenine => 3-Hydroxyanthranilate. 3-Hydroxy-L-kynurenine + H2O <=> 3-Hydroxyanthranilate + L-Alanine (R02668, EC 3.7.1.3). Catalysed by kynureninase: KYNU (104145704).
5. 3-Hydroxyanthranilate => 2-Amino-3-carboxymuconate semialdehyde. 3-Hydroxyanthranilate + Oxygen <=> 2-Amino-3-carboxymuconate semialdehyde (R02665, EC 1.13.11.6). Catalysed by 3-hydroxyanthranilate 3,4-dioxygenase: HAAO (104140264).
6. 2-Amino-3-carboxymuconate semialdehyde => Quinolinate. Quinolinate + H2O <=> 2-Amino-3-carboxymuconate semialdehyde (R04293). Non-enzymatic.
7. Quinolinate => Nicotinate D-ribonucleotide. Reaction R03348. No gene is listed for this step.
8. Nicotinate D-ribonucleotide => Deamino-NAD+. ATP + Nicotinate D-ribonucleotide <=> Diphosphate + Deamino-NAD+ (R03005, EC 2.7.7.1, 2.7.7.18). Catalysed by nicotinamide mononucleotide adenylyltransferase: NMNAT1 (104141881), NMNAT2 (104142710), NMNAT3 (104143542).
9. Deamino-NAD+ => NAD+. ATP + Deamino-NAD+ + L-Glutamine + H2O <=> AMP + Diphosphate + NAD+ + L-Glutamate (R00257, EC 6.3.5.1). Catalysed by NAD+ synthase (glutamine-hydrolysing): NADSYN1 (104152889).

## Heme biosynthesis, bacteria, glutamyl-tRNA => coproporphyrin III => heme (module M00926, partly present)
1. L-Glutamyl-tRNA(Glu) => (S)-4-Amino-5-oxopentanoate. Reaction R04109. No gene is listed for this step.
2. (S)-4-Amino-5-oxopentanoate => 5-Aminolevulinate. Reaction R02272. No gene is listed for this step.
3. 5-Aminolevulinate => Porphobilinogen. Reaction R00036 (ALAD), as in step 2 of module M00868.
4. Porphobilinogen => Hydroxymethylbilane. Reaction R00084 (HMBS), as in step 3 of module M00868.
5. Hydroxymethylbilane => Uroporphyrinogen III. Reaction R03165 (UROS), as in step 4 of module M00868.
6. Uroporphyrinogen III => Coproporphyrinogen III. Reaction R03197 (UROD), as in step 5 of module M00868.
7. Coproporphyrinogen III => Coproporphyrin III. Coproporphyrinogen III + 3 Oxygen <=> Coproporphyrin III + 3 Hydrogen peroxide (R04178, EC 1.3.3.15). Catalysed by protoporphyrinogen/coproporphyrinogen III oxidase: PPOX.
8. Coproporphyrin III => Fe-coproporphyrin III. Fe-coproporphyrin III + 2 H+ <=> Coproporphyrin III + Fe2+ (R11329, EC 4.99.1.9). Catalysed by protoporphyrin/coproporphyrin ferrochelatase: FECH.
9. Fe-coproporphyrin III => Heme. Reaction R11522. No gene is listed for this step.

## Lipoic acid biosynthesis, plants and bacteria, octanoyl-ACP => dihydrolipoyl-E2/H (module M00881, partly present)
1. Octanoyl-[acp] => [Lipoyl-carrier protein E2]-N6-octanoyl-L-lysine. Octanoyl-[acp] + Lipoyl-carrier protein E2 <=> [Lipoyl-carrier protein E2]-N6-octanoyl-L-lysine + Acyl-carrier protein (R12427, EC 2.3.1.181). Catalysed by lipoyltransferase 1: LIPT1 (104138652).
2. [Lipoyl-carrier protein E2]-N6-octanoyl-L-lysine => Enzyme N6-(dihydrolipoyl)lysine. [Lipoyl-carrier protein E2]-N6-octanoyl-L-lysine + [Fe-S] cluster scaffold protein carrying a [4Fe-4S]2+ cluster + 2 S-Adenosyl-L-methionine + 2 Reduced [2Fe-2S] ferredoxin + 8 H+ <=> Enzyme N6-(dihydrolipoyl)lysine + [Fe-S] cluster scaffold protein + 2 Hydrogen sulfide + 4 Fe2+ + 2 L-Methionine + 2 5'-Deoxyadenosine + 2 Oxidized [2Fe-2S] ferredoxin (R12423, EC 2.8.1.8). Catalysed by lipoyl synthase: LIAS (104143127).
3. From the substrate of step 1: Octanoyl-[acp] => [Glycine cleavage system H]-N6-octanoyl-L-lysine. Reaction R12428. No gene is listed for this step.
4. [Glycine cleavage system H]-N6-octanoyl-L-lysine => Dihydrolipoylprotein. [Glycine cleavage system H]-N6-octanoyl-L-lysine + [Fe-S] cluster scaffold protein carrying a [4Fe-4S]2+ cluster + 2 S-Adenosyl-L-methionine + 2 Reduced [2Fe-2S] ferredoxin + 8 H+ <=> Dihydrolipoylprotein + [Fe-S] cluster scaffold protein + 2 Hydrogen sulfide + 4 Fe2+ + 2 L-Methionine + 2 5'-Deoxyadenosine + 2 Oxidized [2Fe-2S] ferredoxin (R12424, EC 2.8.1.8). Catalysed by lipoyl synthase: LIAS.

## Further reactions
L-Glutamate => L-Glutamyl-tRNA(Glu). tRNA(Glu) + L-Glutamate + ATP <=> L-Glutamyl-tRNA(Glu) + Diphosphate + AMP (R05578, EC 6.1.1.17). Catalysed by glutamyl-tRNA synthetase: EARS2 (104138942); bifunctional glutamyl/prolyl-tRNA synthetase: EPRS (104140311).
Malonyl-[acp] methyl ester => 3-Ketoglutaryl-[acp] methyl ester. Malonyl-[acp] methyl ester + Malonyl-[acyl-carrier protein] <=> 3-Ketoglutaryl-[acp] methyl ester + CO2 + Acyl-carrier protein (R10115, EC 2.3.1.179). Catalysed by 3-oxoacyl-[acyl-carrier-protein] synthase II: OXSM (104152545).
Glutaryl-[acp] methyl ester => 3-Ketopimeloyl-[acp] methyl ester. Glutaryl-[acp] methyl ester + Malonyl-[acyl-carrier protein] <=> 3-Ketopimeloyl-[acp] methyl ester + CO2 + Acyl-carrier protein (R10119, EC 2.3.1.179). Catalysed by 3-oxoacyl-[acyl-carrier-protein] synthase II: OXSM.
Riboflavin => FMN. ATP + Riboflavin <=> ADP + FMN (R00549, EC 2.7.1.26). Catalysed by riboflavin kinase: RFK (104142810), 104152057.
FMN => FAD. ATP + FMN <=> Diphosphate + FAD (R00161, EC 2.7.7.2). Catalysed by FAD synthetase: FLAD1 (104147744).
5-Methoxy-2-methyl-3-(all-trans-polyprenyl)benzene-1,4-diol => 3-Demethylubiquinol. 5-Methoxy-2-methyl-3-(all-trans-polyprenyl)benzene-1,4-diol + Reduced acceptor + Oxygen <=> 3-Demethylubiquinol + Acceptor + H2O (R12067, EC 1.14.99.60). Catalysed by 3-demethoxyubiquinol 3-hydroxylase: COQ7.
Cob(II)yrinate a,c diamide => Adenosyl cobyrinate a,c diamide. 2 ATP + 2 Cob(II)yrinate a,c diamide + [Reduced NADPH---hemoprotein reductase] <=> 2 Triphosphate + 2 Adenosyl cobyrinate a,c diamide + [Oxidized NADPH---hemoprotein reductase] (R12184, EC 2.5.1.17). Catalysed by cob(I)alamin adenosyltransferase: MMAB (104149394).
D-Fructose 6-phosphate => D-Mannose 6-phosphate. D-Mannose 6-phosphate <=> D-Fructose 6-phosphate (R00772, EC 5.3.1.8). Catalysed by mannose-6-phosphate isomerase: MPI (104143372).
D-Mannose 6-phosphate <=> D-Mannose 1-phosphate (R01818, EC 5.4.2.8). Catalysed by phosphomannomutase: PMM1 (104137907), PMM2 (104149774).
D-Mannose 1-phosphate => GDP-mannose. GTP + D-Mannose 1-phosphate <=> Diphosphate + GDP-mannose (R00885, EC 2.7.7.13). Catalysed by mannose-1-phosphate guanylyltransferase: GMPPB (104147865).
Dihydrofolate <=> Tetrahydrofolate. Tetrahydrofolate + NAD+ <=> Dihydrofolate + NADH + H+ (R00936, EC 1.5.1.3). Catalysed by dihydrofolate reductase: DHFR (104152908).
Dihydrofolate <=> Tetrahydrofolate. Tetrahydrofolate + NADP+ <=> Dihydrofolate + NADPH + H+ (R00939, EC 1.5.1.3). Catalysed by dihydrofolate reductase: DHFR.
Pyridoxine phosphate => Pyridoxal phosphate. Pyridoxine phosphate + Oxygen <=> Hydrogen peroxide + Pyridoxal phosphate (R00278, EC 1.4.3.5). Catalysed by pyridoxamine 5'-phosphate oxidase: PNPO (104144362).
(R)-4'-Phosphopantothenoyl-L-cysteine => Pantetheine 4'-phosphate. (R)-4'-Phosphopantothenoyl-L-cysteine <=> Pantetheine 4'-phosphate + CO2 (R03269, EC 4.1.1.36). Catalysed by phosphopantothenoylcysteine decarboxylase: PPCDC (104143375).
Pantetheine 4'-phosphate => Dephospho-CoA. ATP + Pantetheine 4'-phosphate <=> Diphosphate + Dephospho-CoA (R03035, EC 2.7.7.3). Catalysed by phosphopantetheine adenylyltransferase / dephospho-CoA kinase: COASY (104143588).
Thiamin monophosphate => Thiamine. Thiamin monophosphate + H2O <=> Thiamine + Orthophosphate (R02135, EC 3.1.3.1). Catalysed by alkaline phosphatase: 104148870, 104148871.
Thiamine => Thiamin diphosphate. ATP + Thiamine <=> AMP + Thiamin diphosphate (R00619, EC 2.7.6.2). Catalysed by thiamine pyrophosphokinase: TPK1 (104147039).
Orotate + 5-Phospho-alpha-D-ribose 1-diphosphate => Orotidine 5'-phosphate. Orotidine 5'-phosphate + Diphosphate <=> Orotate + 5-Phospho-alpha-D-ribose 1-diphosphate (R01870, EC 2.4.2.10). Catalysed by uridine monophosphate synthetase: UMPS (104148159).
Orotidine 5'-phosphate => UMP. Orotidine 5'-phosphate <=> UMP + CO2 (R00965, EC 4.1.1.23). Catalysed by uridine monophosphate synthetase: UMPS.
L-Valine <=> 3-Methyl-2-oxobutanoic acid. L-Valine + 2-Oxoglutarate <=> 3-Methyl-2-oxobutanoic acid + L-Glutamate (R01214, EC 2.6.1.42). Catalysed by branched-chain amino acid aminotransferase: BCAT1 (104154098).
Pantothenate => D-4'-Phosphopantothenate. ATP + Pantothenate <=> ADP + D-4'-Phosphopantothenate (R03018, EC 2.7.1.33). Catalysed by type II pantothenate kinase: PANK1 (104145995), PANK2 (104148591), PANK3 (104154054).
Dephospho-CoA => CoA. ATP + Dephospho-CoA <=> ADP + CoA (R00130, EC 2.7.1.24). Catalysed by phosphopantetheine adenylyltransferase / dephospho-CoA kinase: COASY.
3-Aminopropanal => beta-Alanine. 3-Aminopropanal + NAD+ + H2O <=> beta-Alanine + NADH + H+ (R00904, EC 1.2.1.3). Catalysed by aldehyde dehydrogenase (NAD+): 104142835, ALDH2 (104145658).
Dihydrolipoylprotein => Enzyme N6-(dihydrolipoyl)lysine. Dihydrolipoylprotein + Lipoyl-carrier protein E2 <=> Glycine cleavage system H + Enzyme N6-(dihydrolipoyl)lysine (R12432, EC 2.3.1.204). Catalysed by lipoyltransferase 1: LIPT1.
7,8-Dihydroneopterin 3'-triphosphate => 7,8-Dihydroneopterin. 7,8-Dihydroneopterin 3'-triphosphate + 3 H2O <=> 7,8-Dihydroneopterin + 3 Orthophosphate (R04620, EC 3.1.3.1). Catalysed by alkaline phosphatase: 104148870, 104148871.
Phylloquinol => Vitamin K1 epoxide. Gla protein + Vitamin K1 epoxide + H2O <=> Gla protein precursor + Phylloquinol + CO2 + Oxygen (R05144, EC 4.1.1.90). Catalysed by vitamin K-dependent gamma-carboxylase: GGCX (104148909).
Vitamin K1 epoxide => Phylloquinone. Phylloquinone + Oxidized dithiothreitol + H2O <=> Vitamin K1 epoxide + Dithiothreitol (R03511, EC 1.17.4.4). Catalysed by vitamin-K-epoxide reductase (warfarin-sensitive): VKORC1L1 (104144738).
Heme => Heme O. Heme + H2O + trans,trans-Farnesyl diphosphate <=> Heme O + Diphosphate (R07411, EC 2.5.1.141). Catalysed by heme o synthase: 104143627.
Heme O => Heme A. Heme O + H2O + 2 Acceptor <=> Heme A + 2 Reduced acceptor (R07412, EC 1.17.99.9). Catalysed by heme a synthase: 104145958.
GTP => 7,8-Dihydroneopterin 3'-triphosphate. GTP + H2O <=> 7,8-Dihydroneopterin 3'-triphosphate + Formate (R00424, EC 3.5.4.16). Catalysed by GTP cyclohydrolase IA: GCH1 (104141420).
7,8-Dihydroneopterin 3'-triphosphate => 6-Pyruvoyltetrahydropterin. 7,8-Dihydroneopterin 3'-triphosphate <=> 6-Pyruvoyltetrahydropterin + Triphosphate (R04286, EC 4.2.3.12). Catalysed by 6-pyruvoyltetrahydropterin/6-carboxytetrahydropterin synthase: PTS (104141113).
6-Pyruvoyltetrahydropterin => Tetrahydrobiopterin. Tetrahydrobiopterin + 2 NADP+ <=> 6-Pyruvoyltetrahydropterin + 2 NADPH + 2 H+ (R08208, EC 1.1.1.153). Catalysed by sepiapterin reductase: SPR (104148625).
Menaquinol => 2,3-Epoxymenaquinone. 2,3-Epoxymenaquinone + Gla protein + H2O <=> Menaquinol + Gla protein precursor + CO2 + Oxygen (R09991, EC 4.1.1.90). Catalysed by vitamin K-dependent gamma-carboxylase: GGCX.
2,3-Epoxymenaquinone => Menaquinone. 2,3-Epoxymenaquinone + Dithiothreitol <=> Menaquinone + Oxidized dithiothreitol + H2O (R09992, EC 1.17.4.4). Catalysed by vitamin-K-epoxide reductase (warfarin-sensitive): VKORC1L1.
NAD+ => NADP+. ATP + NAD+ <=> ADP + NADP+ (R00104, EC 2.7.1.23). Catalysed by NAD+ kinase: NADK (104141937), NADK2 (104147786).
Dihydrofolate <=> Folate. Dihydrofolate + NAD+ <=> Folate + NADH + H+ (R02235, EC 1.5.1.3). Catalysed by dihydrofolate reductase: DHFR.
Folate => Tetrahydrofolate. Tetrahydrofolate + 2 NAD+ <=> Folate + 2 NADH + 2 H+ (R00937, EC 1.5.1.3). Catalysed by dihydrofolate reductase: DHFR.
Folate => Tetrahydrofolate. Tetrahydrofolate + 2 NADP+ <=> Folate + 2 NADPH + 2 H+ (R00940, EC 1.5.1.3). Catalysed by dihydrofolate reductase: DHFR.
Dihydrofolate <=> Folate. Dihydrofolate + NADP+ <=> Folate + NADPH + H+ (R02236, EC 1.5.1.3). Catalysed by dihydrofolate reductase: DHFR.
Enzyme N6-(dihydrolipoyl)lysine <=> Enzyme N6-(lipoyl)lysine. Enzyme N6-(dihydrolipoyl)lysine + NAD+ <=> Enzyme N6-(lipoyl)lysine + NADH + H+ (R07618, EC 1.8.1.4). Catalysed by dihydrolipoyl dehydrogenase: DLD (104138411).
beta-Carotene => Retinal. beta-Carotene + Oxygen <=> 2 Retinal (R00032, EC 1.13.11.63). Catalysed by beta-carotene 15,15'-dioxygenase: BCO1 (104149342).
Pyridoxal <=> Pyridoxal phosphate. Pyridoxal phosphate + H2O <=> Pyridoxal + Orthophosphate (R00173, EC 3.1.3.74). Catalysed by pyridoxal phosphatase: PDXP (104137940); pyridoxal phosphate phosphatase PHOSPHO2: PHOSPHO2 (104138310).
Pyridoxal <=> Pyridoxal phosphate. ATP + Pyridoxal <=> ADP + Pyridoxal phosphate (R00174, EC 2.7.1.35). Catalysed by pyridoxine kinase: PDXK (104147156).
L-Methionine => S-Adenosyl-L-methionine. Orthophosphate + Diphosphate + S-Adenosyl-L-methionine <=> ATP + L-Methionine + H2O (R00177, EC 2.5.1.6). Catalysed by S-adenosylmethionine synthetase: MAT2A (104148910), 104152290, MAT1A (104152632), MAT2B (104154058).
Nicotinate => Nicotinate D-ribonucleotide. Nicotinate D-ribonucleotide + Diphosphate + ADP + Orthophosphate <=> Nicotinate + 5-Phospho-alpha-D-ribose 1-diphosphate + ATP + H2O + H+ (R01724, EC 6.3.4.21). Catalysed by nicotinate phosphoribosyltransferase: NAPRT (104142514).
Cob(I)alamin => Cobamide coenzyme. ATP + Cob(I)alamin <=> Triphosphate + Cobamide coenzyme (R01492, EC 2.5.1.17). Catalysed by cob(I)alamin adenosyltransferase: MMAB.
Pyridoxine <=> Pyridoxine phosphate. ATP + Pyridoxine <=> ADP + Pyridoxine phosphate (R01909, EC 2.7.1.35). Catalysed by pyridoxine kinase: PDXK.
Pyridoxine <=> Pyridoxine phosphate. Pyridoxine + Orthophosphate <=> Pyridoxine phosphate + H2O (R01911, EC 3.1.3.74). Catalysed by pyridoxal phosphatase: PDXP; pyridoxal phosphate phosphatase PHOSPHO2: PHOSPHO2.
Retinol <=> Retinal. Retinol + NAD+ <=> Retinal + NADH + H+ (R02124, EC 1.1.1.105). Catalysed by all-trans-retinol dehydrogenase (NAD+): 104143182.
3-(4-Hydroxyphenyl)pyruvate => Homogentisate. 3-(4-Hydroxyphenyl)pyruvate + Oxygen <=> Homogentisate + CO2 (R02521, EC 1.13.11.27). Catalysed by 4-hydroxyphenylpyruvate dioxygenase: HPD (104138792).
L-Cysteine => [Enzyme]-S-sulfanylcysteine. [Enzyme]-cysteine + L-Cysteine <=> [Enzyme]-S-sulfanylcysteine + L-Alanine (R07460, EC 2.8.1.7). Catalysed by cysteine desulfurase: NFS1 (104146940).
Retinol <=> Retinal. Retinol + NADP+ <=> Retinal + NADPH + H+ (R08379, EC 1.1.1.300). Catalysed by short-chain dehydrogenase/reductase 3: DHRS3 (104141848); retinol dehydrogenase 12: 104140251.
7,8-Dihydrobiopterin => Tetrahydrobiopterin. Tetrahydrobiopterin + NADP+ <=> 7,8-Dihydrobiopterin + NADPH + H+ (R11765, EC 1.5.1.3). Catalysed by dihydrofolate reductase: DHFR.
THF-polyglutamate => Tetrahydrofolate. THF-polyglutamate + (n-1) H2O <=> Tetrahydrofolate + (n-1) L-Glutamate (R04242, EC 3.4.19.9). Catalysed by gamma-glutamyl hydrolase: GGH (104143203).

## Modules complete in this genome
Ubiquinone biosynthesis, eukaryotes, 4-hydroxybenzoate + polyprenyl-PP => ubiquinone (M00128)
Ascorbate biosynthesis, animals, glucose-1P => ascorbate (M00129)
Adenine ribonucleotide biosynthesis, IMP => ADP,ATP (M00049)
Pyrimidine ribonucleotide biosynthesis, UMP => UDP/UTP,CDP/CTP (M00052)
C1-unit interconversion, eukaryotes (M00141)
Glutathione biosynthesis, glutamate => glutathione (M00118)
Heme biosynthesis, animals and fungi, glycine => heme (M00868)
Tetrahydrobiopterin biosynthesis, GTP => BH4 (M00842)
Molybdenum cofactor biosynthesis, GTP => molybdenum cofactor (M00880)
